A KEGG organism pathway
Organism: Bacteroides fragilis 638R (Prokaryotes > Bacteria > Bacteroidota > Bacteroides)
The steps and any description are KEGG's general ones. This genome's genes are matched to them by orthology.

Reaction sequence 1:
1. Cob(II)yrinate a,c diamide => Adenosyl cobyrinate a,c diamide. 2 ATP + 2 Cob(II)yrinate a,c diamide + [Reduced NADPH---hemoprotein reductase] <=> 2 Triphosphate + 2 Adenosyl cobyrinate a,c diamide + [Oxidized NADPH---hemoprotein reductase] (R12184, EC 2.5.1.17). Catalysed by cob(I)alamin adenosyltransferase: BF638R_4133, BF638R_2495.
2. Adenosyl cobyrinate a,c diamide => Adenosyl cobyrinate hexaamide. Adenosyl cobyrinate a,c diamide + 4 L-Glutamine + 4 ATP + 4 H2O <=> Adenosyl cobyrinate hexaamide + 4 L-Glutamate + 4 Orthophosphate + 4 ADP (R05225, EC 6.3.5.10). Catalysed by adenosylcobyric acid synthase: cbiP (BF638R_2485).
3. Adenosyl cobyrinate hexaamide => Adenosyl cobinamide. ATP + Adenosyl cobyrinate hexaamide + (R)-1-Aminopropan-2-ol <=> ADP + Orthophosphate + Adenosyl cobinamide (R07302, EC 6.3.1.10). Catalysed by adenosylcobinamide-phosphate synthase: BF638R_2483.
4. Adenosyl cobinamide => Adenosyl cobinamide phosphate. Adenosyl cobinamide + ATP <=> Adenosyl cobinamide phosphate + ADP (R05221, EC 2.7.1.156). Catalysed by adenosylcobinamide kinase / adenosylcobinamide-phosphate guanylyltransferase: cobP (BF638R_2479). Alternatively: Adenosyl cobinamide + GTP <=> Adenosyl cobinamide phosphate + GDP (R06558, EC 2.7.1.156). Catalysed by adenosylcobinamide kinase / adenosylcobinamide-phosphate guanylyltransferase: cobP.
Alternative to steps 3-4: Adenosyl cobyrinate hexaamide => Adenosyl cobinamide phosphate. Adenosyl cobyrinate hexaamide + D-1-Aminopropan-2-ol O-phosphate + ATP <=> Adenosyl cobinamide phosphate + ADP + Orthophosphate (R06529, EC 6.3.1.10). Catalysed by adenosylcobinamide-phosphate synthase: BF638R_2483.
5. Adenosyl cobinamide phosphate => Adenosine-GDP-cobinamide. Adenosyl cobinamide phosphate + GTP <=> Adenosine-GDP-cobinamide + Diphosphate (R05222, EC 2.7.7.62). Catalysed by adenosylcobinamide kinase / adenosylcobinamide-phosphate guanylyltransferase: cobP.
6. New starting compound: Dimethylbenzimidazole => N1-(5-Phospho-alpha-D-ribosyl)-5,6-dimethylbenzimidazole. Nicotinate D-ribonucleotide + Dimethylbenzimidazole <=> Nicotinate + N1-(5-Phospho-alpha-D-ribosyl)-5,6-dimethylbenzimidazole + H+ (R04148, EC 2.4.2.21). Catalysed by nicotinate-nucleotide--dimethylbenzimidazole phosphoribosyltransferase: BF638R_2480.
7. N1-(5-Phospho-alpha-D-ribosyl)-5,6-dimethylbenzimidazole => alpha-Ribazole. N1-(5-Phospho-alpha-D-ribosyl)-5,6-dimethylbenzimidazole + H2O <=> alpha-Ribazole + Orthophosphate (R04594, EC 3.1.3.73). Catalysed by alpha-ribazole phosphatase: BF638R_2482.
8. Adenosine-GDP-cobinamide + alpha-Ribazole => Cobamide coenzyme. Cobamide coenzyme + GMP <=> Adenosine-GDP-cobinamide + alpha-Ribazole (R05223, EC 2.7.8.26). Catalysed by adenosylcobinamide-GDP ribazoletransferase: BF638R_2481.

Reaction sequence 2 (genes listed for only part of it):
1. L-Glutamate => L-Glutamyl-tRNA(Glu). tRNA(Glu) + L-Glutamate + ATP <=> L-Glutamyl-tRNA(Glu) + Diphosphate + AMP (R05578, EC 6.1.1.17). Catalysed by glutamyl-tRNA synthetase: gltX (BF638R_4067).
2. L-Glutamyl-tRNA(Glu) => (S)-4-Amino-5-oxopentanoate. Reaction R04109. No gene is listed for this step.
3. (S)-4-Amino-5-oxopentanoate => 5-Aminolevulinate. 5-Aminolevulinate <=> (S)-4-Amino-5-oxopentanoate (R02272, EC 5.4.3.8). Catalysed by glutamate-1-semialdehyde 2,1-aminomutase: BF638R_3764.
4. 5-Aminolevulinate => Porphobilinogen. Reaction R00036. No gene is listed for this step.
5. Porphobilinogen => Hydroxymethylbilane. Reaction R00084. No gene is listed for this step.
6. Hydroxymethylbilane => Uroporphyrinogen III. Hydroxymethylbilane <=> Uroporphyrinogen III + H2O (R03165, EC 4.2.1.75). Catalysed by uroporphyrinogen-III synthase: BF638R_0061.
7. Uroporphyrinogen III => Coproporphyrinogen III. Uroporphyrinogen III <=> Coproporphyrinogen III + 4 CO2 (R03197, EC 4.1.1.37). Catalysed by uroporphyrinogen decarboxylase: BF638R_2911.
8. Coproporphyrinogen III => Protoporphyrinogen IX. Coproporphyrinogen III + 2 S-Adenosyl-L-methionine <=> Protoporphyrinogen IX + 2 CO2 + 2 L-Methionine + 2 5'-Deoxyadenosine (R06895, EC 1.3.98.3). Catalysed by oxygen-independent coproporphyrinogen III oxidase: hemN (BF638R_1953), BF638R_1914.
9. Protoporphyrinogen IX => Protoporphyrin. Protoporphyrinogen IX + 3 Oxygen <=> Protoporphyrin + 3 Hydrogen peroxide (R03222, EC 1.3.3.4). Catalysed by protoporphyrinogen/coproporphyrinogen III oxidase: BF638R_1952.
10. Protoporphyrin => Heme. Reaction R00310. No gene is listed for this step.

Further reactions:
Sirohydrochlorin => Cobalt-sirohydrochlorin. Sirohydrochlorin + Cobalt ion <=> Cobalt-sirohydrochlorin + 2 H+ (R05807, EC 4.99.1.3). Catalysed by sirohydrochlorin cobaltochelatase: BF638R_2502.
Cobalt-sirohydrochlorin => Cobalt-factor III. Cobalt-sirohydrochlorin + S-Adenosyl-L-methionine <=> Cobalt-factor III + S-Adenosyl-L-homocysteine (R05808, EC 2.1.1.151). Catalysed by precorrin-2/cobalt-factor-2 C20-methyltransferase: BF638R_2303.
Cobalt-precorrin 5B => Cobalt-precorrin 6. Cobalt-precorrin 5B + S-Adenosyl-L-methionine <=> Cobalt-precorrin 6 + S-Adenosyl-L-homocysteine (R07773, EC 2.1.1.195). Catalysed by cobalt-precorrin-5B (C1)-methyltransferase: BF638R_2512.
Cobalt-dihydro-precorrin 6 => Cobalt-precorrin 7. Cobalt-dihydro-precorrin 6 + S-Adenosyl-L-methionine <=> Cobalt-precorrin 7 + S-Adenosyl-L-homocysteine + CO2 (R07774, EC 2.1.1.196). Catalysed by precorrin-6B C5,15-methyltransferase / cobalt-precorrin-6B C5,C15-methyltransferase: BF638R_2510.
Cobalt-precorrin 7 => Cobalt-precorrin 8. Cobalt-precorrin 7 + S-Adenosyl-L-methionine <=> Cobalt-precorrin 8 + S-Adenosyl-L-homocysteine (R07775, EC 2.1.1.289). Catalysed by precorrin-6B C5,15-methyltransferase / cobalt-precorrin-6B C5,C15-methyltransferase: BF638R_2510.
Cobyrinate => Cob(II)yrinate a,c diamide. Cobyrinate + 2 L-Glutamine + 2 ATP + 2 H2O <=> Cob(II)yrinate a,c diamide + 2 L-Glutamate + 2 ADP + 2 Orthophosphate (R05815, EC 6.3.5.11). Catalysed by cobyrinic acid a,c-diamide synthase: cobB (BF638R_2496).
Precorrin 2 => Precorrin 3A. S-Adenosyl-L-methionine + Precorrin 2 <=> S-Adenosyl-L-homocysteine + Precorrin 3A + H+ (R03948, EC 2.1.1.130). Catalysed by precorrin-2/cobalt-factor-2 C20-methyltransferase: BF638R_2303.
Precorrin 6Y => Precorrin 8X. 2 S-Adenosyl-L-methionine + Precorrin 6Y <=> 2 S-Adenosyl-L-homocysteine + Precorrin 8X + CO2 (R05149, EC 2.1.1.132). Catalysed by precorrin-6B C5,15-methyltransferase / cobalt-precorrin-6B C5,C15-methyltransferase: BF638R_2510.
Hydrogenobyrinate => Hydrogenobyrinate a,c diamide. Hydrogenobyrinate + 2 L-Glutamine + 2 ATP + 2 H2O <=> Hydrogenobyrinate a,c diamide + 2 Orthophosphate + 2 L-Glutamate + 2 ADP (R05224, EC 6.3.5.9). Catalysed by cobyrinic acid a,c-diamide synthase: cobB.
Hydrogenobyrinate a,c diamide => Cob(II)yrinate a,c diamide. Hydrogenobyrinate a,c diamide + Cobalt ion + ATP + H2O <=> Cob(II)yrinate a,c diamide + Orthophosphate + ADP + H+ (R05227, EC 6.6.1.2). Catalysed by cobaltochelatase CobN: BF638R_2505, BF638R_2718.
Coproporphyrinogen III => Coproporphyrin III. Coproporphyrinogen III + 3 Oxygen <=> Coproporphyrin III + 3 Hydrogen peroxide (R04178, EC 1.3.3.15). Catalysed by protoporphyrinogen/coproporphyrinogen III oxidase: BF638R_1952.
Cob(I)yrinate a,c diamide => Adenosyl cobyrinate a,c diamide. Cob(I)yrinate a,c diamide + ATP <=> Adenosyl cobyrinate a,c diamide + Triphosphate (R05220, EC 2.5.1.17). Catalysed by cob(I)alamin adenosyltransferase: BF638R_4133, BF638R_2495.
Uroporphyrinogen I => Coproporphyrinogen I. Uroporphyrinogen I <=> Coproporphyrinogen I + 4 CO2 (R04972, EC 4.1.1.37). Catalysed by uroporphyrinogen decarboxylase: BF638R_2911.
Fe2+ => Fe3+. Oxygen + 4 Fe2+ + 4 H+ <=> 4 Fe3+ + 2 H2O (R00078, EC 1.16.3.1). Catalysed by bacterioferritin: BF638R_3305.
Cob(I)alamin => Cobamide coenzyme. ATP + Cob(I)alamin <=> Triphosphate + Cobamide coenzyme (R01492, EC 2.5.1.17). Catalysed by cob(I)alamin adenosyltransferase: BF638R_4133, BF638R_2495.
L-Threonine O-3-phosphate => D-1-Aminopropan-2-ol O-phosphate. L-Threonine O-3-phosphate <=> D-1-Aminopropan-2-ol O-phosphate + CO2 (R06530, EC 4.1.1.81). Catalysed by threonine-phosphate decarboxylase: BF638R_2484.
Cobinamide => Adenosyl cobinamide. ATP + Cobinamide <=> Triphosphate + Adenosyl cobinamide (R07268, EC 2.5.1.17). Catalysed by cob(I)alamin adenosyltransferase: BF638R_4133, BF638R_2495.

This pathway is Porphyrin metabolism - Bacteroides fragilis 638R.
KEGG pathway bfg00860
Class: Metabolism > Metabolism of cofactors and vitamins

Porphyrins are a group of chemical compounds with the backbone ring structure consisting of four linked pyrrole units. Metal complexes of porphyrins, as well as those of corrinoids with the one-carbon shorter ring structure, play important biological roles. They include iron-containing heme, magnesium-containing chlorophyll, nickel-containing coenzyme F430 and cobalt-containing cobamide (such as vitamin B12 coenzyme) as shown in this map.

Modules complete in this genome:
Cobalamin biosynthesis, cobyrinate a,c-diamide => cobalamin (M00122)
